GCA_036503815.1 (dienerlab/2026_strain_course): pinoresinol degradation
Organism: an organism or community that the file does not name
6 reactions and 7 genes.

1. 3-oxoadipate:NAD+ oxidoreductase, EC 1.3.1.32
   H+ + NADH + Maleylacetate → NAD + 3-Oxoadipate  (cytosol)
   Genes: AP027764_1_1132 or AP027764_1_131 or AP027764_1_2346 or AP027764_1_2454 or AP027764_1_2478 or AP027764_1_2542 or AP027764_1_3505
   KEGG R02988; MetaNetX MNXR107871

2. 3-oxoadipate:NADP+ oxidoreductase, EC 1.3.1.32
   H+ + NADPH + Maleylacetate → NADP + 3-Oxoadipate  (cytosol)
   Genes: AP027764_1_1132 or AP027764_1_131 or AP027764_1_2346 or AP027764_1_2454 or AP027764_1_2478 or AP027764_1_2542 or AP027764_1_3505
   KEGG R02989; MetaNetX MNXR107872

3. vanillin:NAD oxidoreductase, EC 1.2.1.67
   H2O + NAD + Vanillin → 2 H+ + NADH + Vanillate  (cytosol)
   Genes: AP027764_1_1132 or AP027764_1_131 or AP027764_1_2346 or AP027764_1_2454 or AP027764_1_2478 or AP027764_1_2542 or AP027764_1_3505
   KEGG R05699; MetaNetX MNXR105208

4. G6PDH1, EC 1.2.1.67
   NAD + D-glucose-6-phosphate → H+ + NADH + 6-phospho-D-glucono-1-5-lactone  (cytosol)
   Genes: AP027764_1_1132 or AP027764_1_2454 or AP027764_1_2478 or AP027764_1_2542 or AP027764_1_3505
   KEGG R10520; MetaNetX MNXR99906

5. Vanillin: NAD oxidoreductase (34dhbald), EC 1.2.1.67
   H2O + NAD + Protocatechualdehyde ⇌ H+ + NADH + Protocatechuate  (cytosol)
   Genes: AP027764_1_1132 or AP027764_1_131 or AP027764_1_2346 or AP027764_1_2454 or AP027764_1_2478 or AP027764_1_2542 or AP027764_1_3505

6. maleylacetate reductase, EC 1.3.1.32
   H+ + NADH + 5-Methylmaleylacetate → NAD + 2-Methyl-3-oxoadipate  (cytosol)
   Genes: AP027764_1_1132 or AP027764_1_131 or AP027764_1_2346 or AP027764_1_2454 or AP027764_1_2478 or AP027764_1_2542 or AP027764_1_3505